Oxidative phosphorylation - Anaplasma marginale St. Maries
KEGG pathway ama00190
Organism: Anaplasma marginale St. Maries (Prokaryotes > Bacteria > Alphaproteobacteria > Anaplasma)
The steps and any description are KEGG's general ones. This genome's genes are matched to them by orthology.
Class: Metabolism > Energy metabolism

## Reactions
  Succinate + Quinone => Fumarate + Hydroquinone. Quinone + Succinate <=> Hydroquinone + Fumarate (R02164, EC 1.3.5.1). Catalysed by succinate dehydrogenase flavoprotein subunit: sdhA (AM168); succinate dehydrogenase iron-sulfur subunit: sdhB (AM169); succinate dehydrogenase cytochrome b subunit: sdhC (AM290); succinate dehydrogenase membrane anchor subunit: sdhD (AM292).
  Ubiquinone + NADH + H+ => Ubiquinol + NAD+. Ubiquinone + NADH + H+ + 4 H+ <=> Ubiquinol + NAD+ + 4 H+ (R11945, EC 7.1.1.2). Catalysed by NADH-quinone oxidoreductase subunit A: nuoA (AM454); NADH-quinone oxidoreductase subunit B: nuoB (AM453); NADH-quinone oxidoreductase subunit C: nuoC1 (AM452); NADH-quinone oxidoreductase subunit D: nuoD (AM623); NADH-quinone oxidoreductase subunit E: nuoE (AM624); NADH-quinone oxidoreductase subunit F: nuoF (AM750); NADH-quinone oxidoreductase subunit G: nuoG (AM641); NADH-quinone oxidoreductase subunit H: nuoH (AM640); NADH-quinone oxidoreductase subunit I: nuoI (AM707); NADH-quinone oxidoreductase subunit J: nuoJ (AM748); NADH-quinone oxidoreductase subunit K: nuoK (AM747); NADH-quinone oxidoreductase subunit L: nuoL (AM746); NADH-quinone oxidoreductase subunit M: nuoM (AM745); NADH-quinone oxidoreductase subunit N: nuoN1 (AM744).

## Other genes on the map
  petA (AM784): ubiquinol-cytochrome c reductase iron-sulfur subunit [K00411; EC 7.1.1.8]
  petB (AM783): ubiquinol-cytochrome c reductase cytochrome b subunit [K00412]
  petC (AM781): ubiquinol-cytochrome c reductase cytochrome c1 subunit [K00413]
  ppa (AM1020): inorganic pyrophosphatase [K01507; EC 3.6.1.1]
  atpB (AM1110): F-type H+-transporting ATPase subunit a [K02108]
  atpE (AM1112): F-type H+-transporting ATPase subunit c [K02110]
  atpA (AM1174): F-type H+/Na+-transporting ATPase subunit alpha [K02111; EC 7.1.2.2, 7.2.2.1]
  atpD (AM666): F-type H+/Na+-transporting ATPase subunit beta [K02112; EC 7.1.2.2, 7.2.2.1]
  atpH (AM1175): F-type H+-transporting ATPase subunit delta [K02113]
  atpC (AM665): F-type H+-transporting ATPase subunit epsilon [K02114]
  atpG (AM620): F-type H+-transporting ATPase subunit gamma [K02115]
  ctaB (AM1009): protoheme IX farnesyltransferase [K02257; EC 2.5.1.141]
  cox11 (AM1070): cytochrome c oxidase assembly protein subunit 11 [K02258]
  coxW (AM141): cytochrome C oxidase assembly protein [K02259; EC 1.17.99.9]
  coxA (AM1008): cytochrome c oxidase subunit I [K02274; EC 7.1.1.9]
  coxB (AM1007): cytochrome c oxidase subunit II [K02275; EC 7.1.1.9]
  coxC (AM1300): cytochrome c oxidase subunit III [K02276; EC 7.1.1.9]
  cycM (AM190): cytochrome c [K08738]

## Modules complete in this genome
  NADH:quinone oxidoreductase, prokaryotes (M00144)
  Succinate dehydrogenase, prokaryotes (M00149)
  Cytochrome bc1 complex respiratory unit (M00151)
  Cytochrome c oxidase, prokaryotes (M00155)
  F-type ATPase, prokaryotes and chloroplasts (M00157)
